Aliivibrio_sp_A13_bc59_testmultiplegenomes (TheMEMOLab/SalmonMicrobialGenomeAtlas_SMGA): Sulfur metabolism
Organism: an organism or community that the file does not name
5 reactions and 8 genes.

reaction | equation | compartment | EC | gene rule | PMID
SADT2: Sulfate adenyltransferase | ATP + GTP + H2O + sulfate => 5-adenylyl sulfate(2-) + GDP + phosphate + Diphosphate | cytosol | 2.7.7.4 | Aliivibrio_sp._A13_bc59__testmultiplegenomes.RAST.CDS.2654 and Aliivibrio_sp._A13_bc59__testmultiplegenomes.RAST.CDS.2653 | -
SULR: sulfite reductase (NADPH2) | 3 H2O + Hydrogen sulfide + 3 NADP+ <=> 5 H+ + 3 NADPH + Sulfite | cytosol | 1.8.1.2 | Aliivibrio_sp._A13_bc59__testmultiplegenomes.RAST.CDS.2634 and (Aliivibrio_sp._A13_bc59__testmultiplegenomes.RAST.CDS.2636 or Aliivibrio_sp._A13_bc59__testmultiplegenomes.RAST.CDS.2635) | -
THSFST: Thiosulfate Sulfurtransferase | hydrogen cyanide + thiosulfate(2-) <=> H+ + Sulfite + thiocyanate | cytosol | - | Aliivibrio_sp._A13_bc59__testmultiplegenomes.RAST.CDS.2196 | -
PAAMOR: AMP,sulfite:thioredoxin-disulfide oxidoreductase(adenosine-5-phosphosulfate-forming) | H2O + Phosphoadenosine phosphosulfate + Reduced thioredoxin => AMP + 2 H+ + phosphate + Sulfite + Oxidized thioredoxin | cytosol | - | Aliivibrio_sp._A13_bc59__testmultiplegenomes.RAST.CDS.2637 | -
TRDRr: Thioredoxin reductase (EC 1.8.1.9) | H+ + NADPH + Oxidized thioredoxin <=> NADP+ + Reduced thioredoxin | cytosol | - | Aliivibrio_sp._A13_bc59__testmultiplegenomes.RAST.CDS.482 | -